De Novo Triacylglycerol Biosynthesis TG(i-22:0/16:0/18:0) (SMP0041731, PW042635)

Organism: Homo sapiens
Category: Metabolic

Reactions and transport
1. NADH + Dihydroxyacetone phosphate + Hydrogen Ion => NAD + Glycerol 3-phosphate; enzyme: Glycerol-3-phosphate dehydrogenase [NAD(+)], cytoplasmic (GPD1)
2. Isodocosanoyl-CoA + Glycerol 3-phosphate => Coenzyme A + LPA(i-22:0/0:0); enzyme: Glycerol-3-phosphate acyltransferase 1, mitochondrial (GPAM)
3. LPA(i-22:0/0:0) + Palmityl-CoA => Coenzyme A + PA(i-22:0/16:0); enzyme: 1-acyl-sn-glycerol-3-phosphate acyltransferase alpha (AGPAT1)
4. Water + PA(i-22:0/16:0) => DG(i-22:0/16:0/0:0) + Phosphate; enzyme: Phosphatidate phosphatase LPIN1 (LPIN1)
5. DG(i-22:0/16:0/0:0) + Stearoyl-CoA => Coenzyme A + TG(i-22:0/16:0/18:0); enzyme: Diacylglycerol O-acyltransferase 1 (DGAT1)

Linked pathways
Glycolysis via Dihydroxyacetone phosphate

Proteins
Glycerol-3-phosphate acyltransferase 1, mitochondrial (GPAM, Q9HCL2); Glycerol-3-phosphate dehydrogenase [NAD(+)], cytoplasmic (GPD1, P21695); 1-acyl-sn-glycerol-3-phosphate acyltransferase alpha (AGPAT1, Q99943); Diacylglycerol O-acyltransferase 1 (DGAT1, O75907); Phosphatidate phosphatase LPIN1 (LPIN1, Q14693)

Metabolites
Coenzyme A; DG(i-22:0/16:0/0:0); Dihydroxyacetone phosphate; Glycerol 3-phosphate; Hydrogen Ion; Isodocosanoyl-CoA; LPA(i-22:0/0:0); NAD; NADH; PA(i-22:0/16:0); Palmityl-CoA; Phosphate; Stearoyl-CoA; TG(i-22:0/16:0/18:0); Water

Description
A triglyceride (TG, triacylglycerol, TAG, or triacylglyceride) is an ester derived from glycerol and three fatty acids. Triglycerides are the main constituents of body fat in humans and other animals, as well as vegetable fat. They are also present in the blood to enable the bidirectional transference of adipose fat and blood glucose from the liver, and are a major component of human skin oils. (Wikipedia) De novo biosynthesis of triglycerides is also known as the phosphatidic acid pathway, and it is mainly associated with the liver and adipose tissue. All membrane-localized enzymes are coloured dark green in the image. First, dihydroxyacetone phosphate (or glycerone phosphate) from glycolysis is used by the cytosolic enzyme glycerol-3-phosphate dehydrogenase [NAD(+)] to synthesize sn-glycerol 3-phosphate. Second, the mitochondrial outer membrane enzyme glycerol-3-phosphate acyltransferase esterifies an acyl-group to the sn-1 position of sn-glycerol 3-phosphate to form 1-acyl-sn-glycerol 3-phosphate (lysophosphatidic acid or LPA). The next three steps are localized to the endoplasmic reticulum membrane. The enzyme 1-acyl-sn-glycerol-3-phosphate acyltransferase converts LPA into phosphatidic acid (1,2-diacyl-sn-glycerol 3-phosphate) by esterifying an acyl-group to the sn-2 position of the glycerol backbone. Next, magnesium-dependent phosphatidate phosphatase catalyzes the conversion of phosphatidic acid into diacylglycerol. Last, the enzyme diacylglycerol O-acyltransferase synthesizes triacylglycerol from diacylglycerol and a fatty acyl-CoA.

References
PMID 18238778, PMID 21873652, PMID 16214399, PMID 8944226, PMID 24549054, PMID 7772607, PMID 14702039, PMID 17974005